Reactions with no subsystem in an organism or community that the file does not name
Subsystem of iCfel (maureencarey/paradigm), a genome-scale metabolic model of an organism or community that the file does not name. It holds 15 reactions.

reaction | equation | compartment | EC | gene rule | PMID
Glutaredoxin reductase | Glutaredoxin (oxidized) + 2 Reduced glutathione => Glutaredoxin (reduced) + Oxidized glutathione | cytoplasm | 1.8.4.2 | - | -
4-Methyl-2-oxopentanoate:lipoamide oxidoreductase(decarboxylating and acceptor-2-methylpropanoylating) | 4-Methyl-2-oxopentanoate + H+ + Lipoamide => S-(3-Methylbutanoyl)-dihydrolipoamide + CO2 | cytoplasm | 1.2.4.4 | - | -
Flavodoxin reductase (NADPH) | Flavodoxin (oxidized) - obsolete + H+ + Nicotinamide adenine dinucleotide phosphate - reduced => Flavodoxin (reduced) - obsolete + Nicotinamide adenine dinucleotide phosphate | cytoplasm | 1.19.1.1 | - | -
DsbD reductase | Fused thiol:disulfide interchange protein (oxidized) + Reduced thioredoxin => Fused thiol:disulfide interchange protein (reduced) + Oxidized thioredoxin | cytoplasm | - | - | -
generic_biomass | 0.1364 L-Alanine + 0.1349 L-Arginine + 0.6245 L-Asparagine + 0.2994 L-Aspartate + 60.01 ATP + 0.0674 L-Cysteine + 0.1353 L-Glutamine + 0.3505 L-Glutamate + 0.1827 Glycine + 0.1063 L-Histidine + 0.3566 L-Isoleucine + 0.3405 L-Leucine + 0.5124 L-Lysine + 0.1019 L-Methionine + 0.1823 L-Phenylalanine + 0.1085 L-Proline + 0.3055 L-Serine + 0.2045 L-Threonine + 0.02095 L-Tryptophan + 0.1379 L-Tyrosine + 0.203 L-Valine => 59.81 ADP + biomass + 59.81 H+ + 59.806 Phosphate | cytoplasm | - | - | -
protein aggregate reaction for biomass | 0.1364 L-Alanyl-tRNA(Ala) + 0.1349 L-Arginyl-tRNA(Arg) + 0.6245 L-Asparaginyl-tRNA(Asn) + 0.2994 L-Aspartyl-tRNA(Asp) + 0.0674 L-Cysteinyl-tRNA(Cys) + 0.1 N Formylmethionyl tRNA + 0.1353 L-Glutaminyl-tRNA(Gln) + 0.3505 L-Glutamyl-tRNA(Glu) + 0.1827 Glycyl-tRNA(Gly) + 0.1063 L-Histidyl-tRNA(His) + 0.3566 L-Isoleucyl-tRNA(Ile) + 0.3405 L-Leucyl-tRNA(Leu) + 0.5124 L-Lysine-tRNA (Lys) + 0.1019 L-Methionyl-tRNA (Met) + 0.1823 L-Phenylalanyl-tRNA(Phe) + 0.1085 L-Prolyl-tRNA(Pro) + 0.3055 L-Seryl-tRNA(Ser) + 0.2045 L-Threonyl-tRNA(Thr) + 0.02095 L-Tryptophanyl-tRNA(Trp) + 0.1379 L-Tyrosyl-tRNA(Tyr) + 0.203 L-Valyl-tRNA(Val) => protein | cytoplasm | - | - | -
dgl_prod4 | 1 2 Diacyl sn glycerol ditetradec 7 enoyl n C141 => diacyl - phosphatidylglycerol (total) | cytoplasm | - | - | -
lipid aggregate reaction for biomass | diacyl - phosphatidylglycerol (total) => lipid | cytoplasm | - | - | -
dgl_prod1 | diacylglycerols (total) => diacyl - phosphatidylglycerol (total) | cytoplasm | - | - | -
dgl_prod7 | 1 2 Diacyl sn glycerol dioctadecanoyl n C180 => diacyl - phosphatidylglycerol (total) | cytoplasm | - | - | -
dgl_prod8 | 1 2 Diacyl sn glycerol dioctadec 11 enoyl n C181 => diacyl - phosphatidylglycerol (total) | cytoplasm | - | - | -
dgl_prod2 | 1 2 Diacyl sn glycerol didodecanoyl n C120 => diacyl - phosphatidylglycerol (total) | cytoplasm | - | - | -
dgl_prod5 | 1 2 Diacyl sn glycerol dihexadecanoyl n C160 => diacyl - phosphatidylglycerol (total) | cytoplasm | - | - | -
dgl_prod6 | 1 2 Diacyl sn glycerol dihexadec 9 enoyl n C161 => diacyl - phosphatidylglycerol (total) | cytoplasm | - | - | -
dgl_prod3 | 1 2 Diacyl sn glycerol ditetradecanoyl n C140 => diacyl - phosphatidylglycerol (total) | cytoplasm | - | - | -